Organism: Homo sapiens
Category: Metabolic

Description
A triglyceride (TG, triacylglycerol, TAG, or triacylglyceride) is an ester derived from glycerol and three fatty acids. Triglycerides are the main constituents of body fat in humans and other animals, as well as vegetable fat. They are also present in the blood to enable the bidirectional transference of adipose fat and blood glucose from the liver, and are a major component of human skin oils. (Wikipedia) De novo biosynthesis of triglycerides is also known as the phosphatidic acid pathway, and it is mainly associated with the liver and adipose tissue. All membrane-localized enzymes are coloured dark green in the image. First, dihydroxyacetone phosphate (or glycerone phosphate) from glycolysis is used by the cytosolic enzyme glycerol-3-phosphate dehydrogenase [NAD(+)] to synthesize sn-glycerol 3-phosphate. Second, the mitochondrial outer membrane enzyme glycerol-3-phosphate acyltransferase esterifies an acyl-group to the sn-1 position of sn-glycerol 3-phosphate to form 1-acyl-sn-glycerol 3-phosphate (lysophosphatidic acid or LPA). The next three steps are localized to the endoplasmic reticulum membrane. The enzyme 1-acyl-sn-glycerol-3-phosphate acyltransferase converts LPA into phosphatidic acid (1,2-diacyl-sn-glycerol 3-phosphate) by esterifying an acyl-group to the sn-2 position of the glycerol backbone. Next, magnesium-dependent phosphatidate phosphatase catalyzes the conversion of phosphatidic acid into diacylglycerol. Last, the enzyme diacylglycerol O-acyltransferase synthesizes triacylglycerol from diacylglycerol and a fatty acyl-CoA.

Reactions
1. NADH + Dihydroxyacetone phosphate + Hydrogen Ion => NAD + Glycerol 3-phosphate; catalyst: Glycerol-3-phosphate dehydrogenase [NAD(+)], cytoplasmic (GPD1)
2. Linoleoyl-CoA + Glycerol 3-phosphate => Coenzyme A + LPA(18:2(9Z,12Z)/0:0); catalyst: Glycerol-3-phosphate acyltransferase 1, mitochondrial (GPAM)
3. LPA(18:2(9Z,12Z)/0:0) + gamma-Linolenoyl-CoA => Coenzyme A + PA(18:2(9Z,12Z)/18:3(6Z,9Z,12Z)); catalyst: 1-acyl-sn-glycerol-3-phosphate acyltransferase alpha (AGPAT1)
4. PA(18:2(9Z,12Z)/18:3(6Z,9Z,12Z)) + Water => DG(18:2(9Z,12Z)/18:3(6Z,9Z,12Z)/0:0) + Phosphate; catalyst: Phosphatidate phosphatase LPIN1 (LPIN1)
5. DG(18:2(9Z,12Z)/18:3(6Z,9Z,12Z)/0:0) + Clupanodonoyl-CoA => TG(18:2(9Z,12Z)/18:3(6Z,9Z,12Z)/22:5(7Z,10Z,13Z,16Z,19Z)) + Coenzyme A; catalyst: Diacylglycerol O-acyltransferase 1 (DGAT1)

Linked pathways
Glycolysis via Dihydroxyacetone phosphate

Proteins
Glycerol-3-phosphate acyltransferase 1, mitochondrial (GPAM, Q9HCL2); Glycerol-3-phosphate dehydrogenase [NAD(+)], cytoplasmic (GPD1, P21695); 1-acyl-sn-glycerol-3-phosphate acyltransferase alpha (AGPAT1, Q99943); Diacylglycerol O-acyltransferase 1 (DGAT1, O75907); Phosphatidate phosphatase LPIN1 (LPIN1, Q14693)

Metabolites
Clupanodonoyl-CoA; Coenzyme A; DG(18:2(9Z,12Z)/18:3(6Z,9Z,12Z)/0:0); Dihydroxyacetone phosphate; Glycerol 3-phosphate; Hydrogen Ion; LPA(18:2(9Z,12Z)/0:0); Linoleoyl-CoA; NAD; NADH; PA(18:2(9Z,12Z)/18:3(6Z,9Z,12Z)); Phosphate; TG(18:2(9Z,12Z)/18:3(6Z,9Z,12Z)/22:5(7Z,10Z,13Z,16Z,19Z)); Water; gamma-Linolenoyl-CoA

References
PMID 18238778, PMID 21873652, PMID 16214399, PMID 8944226, PMID 24549054, PMID 7772607, PMID 14702039, PMID 17974005

Pathway: De Novo Triacylglycerol Biosynthesis TG(18:2(9Z,12Z)/18:3(6Z,9Z,12Z)/22:5(7Z,10Z,13Z,16Z,19Z)) (SMP0024303, PW025178)